Cationic antimicrobial peptide (CAMP) resistance - Heyndrickxia coagulans 36D1
KEGG pathway bag01503
Organism: Heyndrickxia coagulans 36D1 (Prokaryotes > Bacteria > Bacilli > Heyndrickxia)
The steps and any description are KEGG's general ones. This genome's genes are matched to them by orthology.
Class: Human Diseases > Drug resistance: antimicrobial

Cationic antimicrobial peptides (CAMPs) play an important role in host defense against microbial infection and are key components of the innate immune response. These are found among all classes of life ranging from prokaryotes to humans. In addition to the natural peptides, thousands of synthetic variants have been produced. CAMPs weaken the integrity of the bacterial inner and outer membranes and subsequently kill bacterial cells. On the other hand, bacteria have developed a number of mechanisms against CAMPs. These resistance mechanisms include decreased affinity to CAMPs by substitution of anionic cell surface constituents with cationic molecules; biosynthesis and crosslinking of cell envelope components; external trapping mechanisms that bind or neutralize the CAMPs by direct secretion of proteins, or the release of CAMPs binding molecules from the host cell surface; membrane efflux pumps; and production of peptidases.

[Genes]
- Bcoa_1123: N-acetylmuramoyl-L-alanine amidase CwlD [K01448; EC 3.5.1.28]
- Bcoa_1955: cell wall hydrolase/autolysin [K01448; EC 3.5.1.28]
- Bcoa_2679: cell wall hydrolase/autolysin [K01448; EC 3.5.1.28]
